76123.5 (emmamglass/Bacterial_Pathogens_GENRE_Database): Pyrimidine metabolism
Organism: Hoylesella enoeca
63 reactions and 67 genes.
The model file names no subsystems; reactions are grouped by the subsystem or pathway that their identifiers have in BiGG, VMH, KEGG or MetaCyc, so a group may be only a fragment of its pathway.
Gene identifiers with a prefix, such as loki:Lokiarch_40350, appear to be sequence matches in KEGG and can belong to other species.

1. 5-Methylcytosine aminohydrolase, EC 3.5.4.1
   5-Methylcytosine + H2O + H+ ⇌ Thymine + NH3  (cytosol)
   Genes: loki:Lokiarch_40350

2. Cytosine aminohydrolase, EC 3.5.4.1
   Cytosine + H2O + H+ → Uracil + NH3  (cytosol)
   Genes: loki:Lokiarch_40350

3. deoxyuridine:orthophosphate 2-deoxy-D-ribosyltransferase, EC 2.4.2.1, 2.4.2.23, 2.4.2.3
   Phosphate + Deoxyuridine ⇌ Uracil + deoxyribose-1-phosphate  (cytosol)
   Genes: peo:AS203_02085 or peo:AS203_02210

4. UMP diphosphorylase, EC 2.4.2.9
   Uracil + PRPP → PPi + H+ + UMP  (cytosol)
   Genes: peo:AS203_11120

5. Rxnqt-4150, EC 3.1.3.5
   UMP + H2O → Uridine + Phosphate  (cytosol)
   Genes: vma:VAB18032_03575 or dun:FDZ78_08885 or peo:AS203_01950 or peo:AS203_09005 or ibu:IB211_02953c or mfn:Ga0123462_0850

6. ITP:uridine 5'-phosphotransferase, EC 2.7.1.48
   ITP + Uridine ⇌ H+ + IDP + UMP  (cytosol)
   Genes: peo:AS203_00335 or peo:AS203_04540

7. ITP:cytidine 5'-phosphotransferase, EC 2.7.1.48
   ITP + Cytidine ⇌ CMP + H+ + IDP  (cytosol)
   Genes: peo:AS203_00335 or peo:AS203_04540

8. dUTP:uridine 5'-phosphotransferase, EC 2.7.1.48
   Uridine + dUTP ⇌ dUDP + H+ + UMP  (cytosol)
   Genes: peo:AS203_00335 or peo:AS203_04540

9. dGTP:uridine 5'-phosphotransferase, EC 2.7.1.48
   dGTP + Uridine ⇌ H+ + UMP + dGDP  (cytosol)
   Genes: peo:AS203_00335 or peo:AS203_04540

10. GTP:uridine 5'-phosphotransferase, EC 2.7.1.48
   GTP + Uridine ⇌ GDP + H+ + UMP  (cytosol)
   Genes: peo:AS203_00335 or peo:AS203_04540

11. UTP:uridine 5'-phosphotransferase, EC 2.7.1.48
   UTP + Uridine ⇌ UDP + H+ + UMP  (cytosol)
   Genes: peo:AS203_00335 or peo:AS203_04540

12. dCTP:uridine 5'-phosphotransferase, EC 2.7.1.48
   Uridine + dCTP ⇌ H+ + UMP + dCDP  (cytosol)
   Genes: peo:AS203_00335 or peo:AS203_04540

13. dTTP:uridine 5'-phosphotransferase, EC 2.7.1.48
   Uridine + TTP ⇌ H+ + UMP + dTDP  (cytosol)
   Genes: peo:AS203_00335 or peo:AS203_04540

14. ATP:uridine 5'-phosphotransferase, EC 2.7.1.48
   ATP + Uridine ⇌ ADP + H+ + UMP  (cytosol)
   Genes: peo:AS203_00335 or peo:AS203_04540

15. dATP:uridine 5'-phosphotransferase, EC 2.7.1.48
   dATP + Uridine ⇌ H+ + UMP + dADP  (cytosol)
   Genes: peo:AS203_00335 or peo:AS203_04540

16. Ump Kinase, EC 2.7.4.14, 2.7.4.22, 2.7.4.4
   ATP + H+ + UMP ⇌ ADP + UDP  (cytosol)
   Genes: peo:AS203_09400 or rho:RHOM_07605 or bpb:bpr_I1473 or peo:AS203_01400

17. dATP:cytidine 5'-phosphotransferase, EC 2.7.1.48
   dATP + Cytidine ⇌ CMP + H+ + dADP  (cytosol)
   Genes: peo:AS203_00335 or peo:AS203_04540

18. dTTP:cytidine 5'-phosphotransferase, EC 2.7.1.48
   TTP + Cytidine ⇌ dTDP + CMP + H+  (cytosol)
   Genes: peo:AS203_00335 or peo:AS203_04540

19. dCTP:cytidine 5'-phosphotransferase, EC 2.7.1.48
   dCTP + Cytidine ⇌ dCDP + CMP + H+  (cytosol)
   Genes: peo:AS203_00335 or peo:AS203_04540

20. Cytidylate Kinase, EC 2.7.4.14, 2.7.4.25
   ATP + H+ + dCMP ⇌ ADP + dCDP  (cytosol)
   Genes: peo:AS203_09400 or rho:RHOM_07605 or bpb:bpr_I1473

21. 2'-Deoxycytidine diphosphate:oxidized-thioredoxin 2'-oxidoreductase, EC 1.17.4.1
   CDP + trdrd ⇌ H2O + dCDP + trdox  (cytosol)
   Genes: peo:AS203_11395 or peo:AS203_06495 or peo:AS203_11390

22. 2'-Deoxyuridine 5'-Triphosphate:Oxydized-Thioredoxin 2'-Oxidoreductase, EC 1.17.4.2
   CTP + trdrd ⇌ H2O + dCTP + trdox  (cytosol)
   Genes: cfm:BJL90_04050

23. 2'-Deoxyuridine 5'-Triphosphate:Oxydized-Thioredoxin 2'-Oxidoreductase, EC 1.17.4.2
   UTP + trdrd ⇌ H2O + dUTP + trdox  (cytosol)
   Genes: cfm:BJL90_04050

24. Dutp Pyrophosphatase, EC 3.6.1.19, 3.6.1.23
   dUTP + H2O → PPi + 2 H+ + dUMP  (cytosol)
   Genes: peo:AS203_11765 or ave:Arcve_0813 or bvu:BVU_2575 or peo:AS203_00045

25. Dcmp Aminohydrolase, EC 3.5.4.12
   dCMP + H2O + H+ ⇌ dUMP + NH3  (cytosol)
   Genes: peo:AS203_05760

26. 5'-Nucleotidase (Dump), EC 3.1.3.5
   H2O + dUMP → Deoxyuridine + Phosphate  (cytosol)
   Genes: vma:VAB18032_03575 or dun:FDZ78_08885 or peo:AS203_01950 or peo:AS203_09005 or ibu:IB211_02953c or mfn:Ga0123462_0850

27. ATP:deoxyuridine 5'-phosphotransferase, EC 2.7.1.21
   ATP + Deoxyuridine ⇌ ADP + H+ + dUMP  (cytosol)
   Genes: peo:AS203_01430

28. 5,10-Methylenetetrahydrofolate:dUMP C-methyltransferase, EC 2.1.1.45
   5-10-Methylenetetrahydrofolate + dUMP → dTMP + Dihydrofolate  (cytosol)
   Genes: peo:AS203_04920

29. 5'-nucleotidase (dTMP), EC 3.1.3.35, 3.1.3.5
   dTMP + H2O → Thymidine + Phosphate  (cytosol)
   Genes: vma:VAB18032_03575 or dun:FDZ78_08885 or peo:AS203_01950 or peo:AS203_09005 or ibu:IB211_02953c or mfn:Ga0123462_0850

30. ATP:thymidine 5'-phosphotransferase, EC 2.7.1.21
   Thymidine + ATP ⇌ dTMP + ADP + H+  (cytosol)
   Genes: peo:AS203_01430

31. Deoxycytidine aminohydrolase, EC 3.5.4.14, 3.5.4.5
   H2O + H+ + Deoxycytidine ⇌ NH3 + Deoxyuridine  (cytosol)
   Genes: dau:Daud_2046 or peo:AS203_06480

32. dUTP:cytidine 5'-phosphotransferase, EC 2.7.1.48
   dUTP + Cytidine ⇌ CMP + H+ + dUDP  (cytosol)
   Genes: peo:AS203_00335 or peo:AS203_04540

33. 2'-Deoxyuridine 5'-diphosphate:oxidized-thioredoxin, EC 1.17.4.1
   UDP + trdrd ⇌ H2O + dUDP + trdox  (cytosol)
   Genes: peo:AS203_11395 or peo:AS203_06495 or peo:AS203_11390

34. Thioredoxin Reductase (Nadph), EC 1.6.4.5, 1.8.1.9
   NADPH + H+ + trdox ⇌ NADP + trdrd  (cytosol)
   Genes: tnr:Thena_0898 or mdx:BTO20_18380 or mye:AB431_13555 or peo:AS203_04485 or msp:Mspyr1_52030

35. dGTP:cytidine 5'-phosphotransferase, EC 2.7.1.48
   dGTP + Cytidine ⇌ CMP + H+ + dGDP  (cytosol)
   Genes: peo:AS203_00335 or peo:AS203_04540

36. Cytidine Deaminase, EC 3.5.4.5
   H2O + H+ + Cytidine ⇌ NH3 + Uridine  (cytosol)
   Genes: dau:Daud_2046 or peo:AS203_06480

37. Uridine:Phosphate Alpha-D-Ribosyltransferase, EC 2.4.2.2, 2.4.2.3
   Phosphate + Uridine ⇌ Uracil + Ribose 1-phosphate  (cytosol)
   Genes: peo:AS203_02210

38. Deoxycytidine Triphosphate:Dna Deoxynucleotidyltransferase (Dna-Directed), EC 2.7.7.7
   PPi → dCTP  (cytosol)
   Genes: peo:AS203_01675 or fnc:HMPREF0946_01031 or peo:AS203_05655 or peo:AS203_11830 or hya:HY04AAS1_0542 or peo:AS203_04465 or peo:AS203_07930 or peo:AS203_01460 or sbag:UW38_C0001G0128 or peo:AS203_07650 or peo:AS203_05660 or cts:Ctha_0031 or sta:STHERM_c22350

39. Deoxythymidine Triphosphate:Dna Deoxynucleotidyltransferase (Dna-Directed), EC 2.7.7.7
   PPi → TTP  (cytosol)
   Genes: peo:AS203_01675 or fnc:HMPREF0946_01031 or peo:AS203_05655 or peo:AS203_11830 or hya:HY04AAS1_0542 or peo:AS203_04465 or peo:AS203_07930 or peo:AS203_01460 or sbag:UW38_C0001G0128 or peo:AS203_07650 or peo:AS203_05660 or cts:Ctha_0031 or sta:STHERM_c22350

40. 5'-Nucleotidase (Dcmp), EC 3.1.3.-, 3.1.3.5
   H2O + dCMP → Deoxycytidine + Phosphate  (cytosol)
   Genes: vma:VAB18032_03575 or dun:FDZ78_08885 or peo:AS203_01950 or peo:AS203_09005 or ibu:IB211_02953c or mfn:Ga0123462_0850

41. Cytidine-5'-Monophosphate Phosphohydrolase, EC 3.1.3.5, 3.1.3.91
   H2O + CMP → Cytidine + Phosphate  (cytosol)
   Genes: vma:VAB18032_03575 or dun:FDZ78_08885 or peo:AS203_01950 or peo:AS203_09005 or ibu:IB211_02953c or mfn:Ga0123462_0850

42. UTP:cytidine 5'-phosphotransferase, EC 2.7.1.48
   UTP + Cytidine ⇌ UDP + CMP + H+  (cytosol)
   Genes: peo:AS203_00335 or peo:AS203_04540

43. ATP:cytidine 5'-phosphotransferase, EC 2.7.1.-, 2.7.1.213, 2.7.1.48
   ATP + Cytidine ⇌ ADP + CMP + H+  (cytosol)
   Genes: peo:AS203_00335 or peo:AS203_04540

44. GTP:cytidine 5'-phosphotransferase, EC 2.7.1.-, 2.7.1.48
   GTP + Cytidine ⇌ GDP + CMP + H+  (cytosol)
   Genes: peo:AS203_00335 or peo:AS203_04540

45. OPRT, EC 2.4.2.10
   Orotidylic acid + PPi + H+ ⇌ PRPP + Orotate  (cytosol)
   Genes: peo:AS203_11460

46. (S)-Dihydroorotate:Nad+ Oxidoreductase, EC 1.3.1.14, 1.3.3.2
   NAD + S-Dihydroorotate ⇌ NADH + Orotate + H+  (cytosol)
   Genes: peo:AS203_07635 or tsu:Tresu_2513

47. UTP:RNA uridylyltransferase, EC 2.7.7.48, 2.7.7.52, 2.7.7.6
   PPi → UTP  (cytosol)
   Genes: coo:CCU_27490 or peo:AS203_01195 or peo:AS203_00665 or peo:AS203_00670

48. CTP synthase, EC 6.3.4.2
   H2O + ATP + L-Glutamine + UTP → ADP + Phosphate + L-Glutamate + CTP + 2 H+  (cytosol)
   Genes: hhm:BN341_18130 or peo:AS203_05850

49. Utp:Ammonia Ligase (Adp-Forming), EC 6.3.4.2
   ATP + NH3 + UTP → ADP + Phosphate + CTP + 2 H+  (cytosol)
   Genes: hhm:BN341_18130 or peo:AS203_05850

50. Ctp:Rna Cytidylyltransferase (Dna-Directed), EC 2.7.7.48, 2.7.7.6
   PPi → CTP  (cytosol)
   Genes: coo:CCU_27490 or peo:AS203_01195 or peo:AS203_00665 or peo:AS203_00670

51. Cytidylate Kinase, EC 2.7.4.14, 2.7.4.25
   ATP + CMP + H+ ⇌ ADP + CDP  (cytosol)
   Genes: peo:AS203_09400 or rho:RHOM_07605 or bpb:bpr_I1473

52. 3-Hydroxypropionate:Nadp+ Oxidoreductase, EC 1.1.1.-, 1.1.1.298
   Hydracrylic acid + NADP ⇌ 3-Oxopropanoate + NADPH + H+  (cytosol)
   Genes: peo:AS203_08070

53. CARBPSYN-RXN, EC 6.3.5.5
   H2O + 2 ATP + L-Glutamine + H2CO3 → 2 ADP + Phosphate + L-Glutamate + 2 H+ + Carbamoylphosphate  (cytosol)
   Genes: peo:AS203_04420 or haxi:HAALTHF_04080n or peo:AS203_04415

54. ASPCARBTRANS-RXN, EC 2.1.3.2
   Carbamoylphosphate + L-Aspartate → N-Carbamoyl-L-aspartate + Phosphate + H+  (cytosol)
   Genes: peo:AS203_06790 or peo:AS203_06785

55. Dihydroorotase, EC 3.5.2.3
   H+ + N-Carbamoyl-L-aspartate ⇌ H2O + S-Dihydroorotate  (cytosol)
   Genes: peo:AS203_06820

56. Dihydroorotate Dehydrogenase (Ambiguous), EC 1.3.3.1, 1.3.98.1
   O2 + S-Dihydroorotate → H2O2 + Orotate  (cytosol)
   Genes: ldb:Ldb1530

57. 2',3'-Cyclic UMP 3'-nucleotidohydrolase, EC 3.1.4.16
   2',3'-Cyclic UMP + H2O ⇌ 3'-UMP + H+  (cytosol)
   Genes: peo:AS203_04765

58. 3'-nucleotidase (3'-UMP), EC 3.1.3.6
   H2O + 3'-UMP → Phosphate + Uridine  (cytosol)
   Genes: peo:AS203_04765

59. 2',3'-Cyclic CMP 3'-nucleotidohydrolase, EC 3.1.4.16
   2',3'-Cyclic CMP + H2O ⇌ 3'-CMP + H+  (cytosol)
   Genes: peo:AS203_04765

60. 3'-nucleotidase (3'-cMP), EC 3.1.3.6
   H2O + 3'-CMP → Phosphate + Cytidine  (cytosol)
   Genes: peo:AS203_04765

61. ODCase, EC 4.1.1.23
   H+ + Orotidylic acid → CO2 + UMP  (cytosol)
   Genes: peo:AS203_05225

62. Polyribonucleotide:Phosphate Uridylyltransferase, EC 2.7.7.8
   Phosphate → UDP  (cytosol)
   Genes: peo:AS203_11310

63. Polyribonucleotide:Phosphate Cytidylyltransferase, EC 2.7.7.8
   Phosphate → CDP  (cytosol)
   Genes: peo:AS203_11310